sulfur oxidation I (aerobic) in Hyphomicrobium nitrativorans
Subsystem of Hyphomicrobium-nitrativorans (paromita98/RECONSTRUCTION-OF-GENOME-SCALE-METABOLIC-MODEL), a genome-scale metabolic model of Hyphomicrobium nitrativorans. It holds 3 reactions.

1. Sulfur:oxygen oxidoreductase (rxn00565_c0), EC 1.13.11.18
   H2O + O2 + S → H+ + Sulfite  (cytosol)

2. S-sulfanylglutathione:oxygen oxidoreductase (rxn14050_c0), EC 1.13.11.18
   H2O + O2 + S-Sulfanylglutathione → 2 H+ + GSH + Sulfite  (cytosol)

3. R08677 (rxn15776_c0), EC 1.13.11.18
   H+ + GSH + S ⇌ S-Sulfanylglutathione  (cytosol)